A KEGG organism pathway
Organism: Eutypa lata (Eukaryotes > Fungi > Ascomycetes > Sordariomycetes)
The steps and any description are KEGG's general ones. This genome's genes are matched to them by orthology.
Only part of this genome's gene assignments is listed here.

## Reaction sequence 1
1. Pyruvate => (S)-2-Acetolactate. (S)-2-Acetolactate + CO2 <=> 2 Pyruvate (R00226, EC 2.2.1.6). Catalysed by acetolactate synthase I/II/III large subunit: UCREL1_11239, UCREL1_4243; acetolactate synthase I/III small subunit: UCREL1_4821.
2. (S)-2-Acetolactate <=> 3-Hydroxy-3-methyl-2-oxobutanoic acid (R05071, EC 1.1.1.86). Catalysed by ketol-acid reductoisomerase: UCREL1_8038.
3. 3-Hydroxy-3-methyl-2-oxobutanoic acid => (R)-2,3-Dihydroxy-3-methylbutanoate. (R)-2,3-Dihydroxy-3-methylbutanoate + NADP+ <=> 3-Hydroxy-3-methyl-2-oxobutanoic acid + NADPH + H+ (R04440, EC 1.1.1.86). Catalysed by ketol-acid reductoisomerase: UCREL1_8038.
Alternative to steps 2-3: (S)-2-Acetolactate => (R)-2,3-Dihydroxy-3-methylbutanoate. (R)-2,3-Dihydroxy-3-methylbutanoate + NADP+ <=> (S)-2-Acetolactate + NADPH + H+ (R04439, EC 1.1.1.86). Catalysed by ketol-acid reductoisomerase: UCREL1_8038.
4. (R)-2,3-Dihydroxy-3-methylbutanoate => 3-Methyl-2-oxobutanoic acid. (R)-2,3-Dihydroxy-3-methylbutanoate <=> 3-Methyl-2-oxobutanoic acid + H2O (R04441, EC 4.2.1.9). Catalysed by dihydroxy-acid dehydratase: UCREL1_10248, UCREL1_336.
5. 3-Methyl-2-oxobutanoic acid <=> L-Valine. L-Valine + 2-Oxoglutarate <=> 3-Methyl-2-oxobutanoic acid + L-Glutamate (R01214, EC 2.6.1.42). Catalysed by branched-chain amino acid aminotransferase: UCREL1_1876, UCREL1_5265, UCREL1_6992, UCREL1_8898.
6. New starting compound: 2-Oxobutanoate => (S)-2-Aceto-2-hydroxybutanoate. Pyruvate + 2-Oxobutanoate <=> (S)-2-Aceto-2-hydroxybutanoate + CO2 (R08648, EC 2.2.1.6). Catalysed by acetolactate synthase I/II/III large subunit: UCREL1_11239, UCREL1_4243; acetolactate synthase I/III small subunit: UCREL1_4821.
7. (S)-2-Aceto-2-hydroxybutanoate <=> (R)-3-Hydroxy-3-methyl-2-oxopentanoate (R05069, EC 1.1.1.86). Catalysed by ketol-acid reductoisomerase: UCREL1_8038.
8. (R)-3-Hydroxy-3-methyl-2-oxopentanoate => (R)-2,3-Dihydroxy-3-methylpentanoate. (R)-2,3-Dihydroxy-3-methylpentanoate + NADP+ <=> (R)-3-Hydroxy-3-methyl-2-oxopentanoate + NADPH + H+ (R05068, EC 1.1.1.86). Catalysed by ketol-acid reductoisomerase: UCREL1_8038.
9. (R)-2,3-Dihydroxy-3-methylpentanoate => (S)-3-Methyl-2-oxopentanoic acid. (R)-2,3-Dihydroxy-3-methylpentanoate <=> (S)-3-Methyl-2-oxopentanoic acid + H2O (R05070, EC 4.2.1.9). Catalysed by dihydroxy-acid dehydratase: UCREL1_10248, UCREL1_336.
10. (S)-3-Methyl-2-oxopentanoic acid <=> L-Isoleucine. L-Isoleucine + 2-Oxoglutarate <=> (S)-3-Methyl-2-oxopentanoic acid + L-Glutamate (R02199, EC 2.6.1.42). Catalysed by branched-chain amino acid aminotransferase: UCREL1_1876, UCREL1_5265, UCREL1_6992, UCREL1_8898.

## Reaction sequence 2 (genes listed for only part of it)
1. L-Aspartate => 4-Phospho-L-aspartate. ATP + L-Aspartate <=> ADP + 4-Phospho-L-aspartate (R00480, EC 2.7.2.4). Catalysed by aspartate kinase: UCREL1_9510.
2. 4-Phospho-L-aspartate => L-Aspartate 4-semialdehyde. L-Aspartate 4-semialdehyde + Orthophosphate + NADP+ <=> 4-Phospho-L-aspartate + NADPH + H+ (R02291, EC 1.2.1.11). Catalysed by aspartate-semialdehyde dehydrogenase: UCREL1_1217.
3. L-Aspartate 4-semialdehyde => L-Homoserine. L-Homoserine + NAD+ <=> L-Aspartate 4-semialdehyde + NADH + H+ (R01773, EC 1.1.1.3). Catalysed by homoserine dehydrogenase: UCREL1_2994. Alternatively: L-Homoserine + NADP+ <=> L-Aspartate 4-semialdehyde + NADPH + H+ (R01775, EC 1.1.1.3). Catalysed by homoserine dehydrogenase: UCREL1_2994.
4. L-Homoserine => O-Succinyl-L-homoserine. Succinyl-CoA + L-Homoserine <=> CoA + O-Succinyl-L-homoserine (R01777, EC 2.3.1.46). Catalysed by homoserine O-acetyltransferase/O-succinyltransferase: UCREL1_3866.
5. O-Succinyl-L-homoserine => L-Cystathionine. O-Succinyl-L-homoserine + L-Cysteine <=> L-Cystathionine + Succinate (R03260, EC 2.5.1.48). Catalysed by cystathionine gamma-synthase: UCREL1_1871, UCREL1_3408.
6. From the product of step 3: L-Homoserine => O-Phospho-L-homoserine. ATP + L-Homoserine <=> ADP + O-Phospho-L-homoserine (R01771, EC 2.7.1.39). Catalysed by homoserine kinase: UCREL1_6754.
7. O-Phospho-L-homoserine => L-Cystathionine. Reaction R13363.
8. L-Cystathionine => L-Homocysteine. L-Cystathionine + H2O <=> L-Homocysteine + Ammonia + Pyruvate (R01286, EC 4.4.1.13). Catalysed by cysteine-S-conjugate beta-lyase: UCREL1_7917.
9. L-Homocysteine => L-Methionine. 5-Methyltetrahydropteroyltri-L-glutamate + L-Homocysteine <=> Tetrahydropteroyltri-L-glutamate + L-Methionine (R04405, EC 2.1.1.14). Catalysed by 5-methyltetrahydropteroyltriglutamate--homocysteine methyltransferase: UCREL1_10612.

## Reaction sequence 3
1. 5-Phospho-alpha-D-ribose 1-diphosphate => 1-(5-Phospho-D-ribosyl)-ATP. 1-(5-Phospho-D-ribosyl)-ATP + Diphosphate <=> ATP + 5-Phospho-alpha-D-ribose 1-diphosphate (R01071, EC 2.4.2.17). Catalysed by ATP phosphoribosyltransferase: UCREL1_6428.
2. 1-(5-Phospho-D-ribosyl)-ATP => Phosphoribosyl-AMP. 1-(5-Phospho-D-ribosyl)-ATP + H2O <=> Phosphoribosyl-AMP + Diphosphate (R04035, EC 3.6.1.31). Catalysed by phosphoribosyl-ATP pyrophosphohydrolase / phosphoribosyl-AMP cyclohydrolase / histidinol dehydrogenase: UCREL1_5875.
3. Phosphoribosyl-AMP => 5-(5-Phospho-D-ribosylaminoformimino)-1-(5-phosphoribosyl)-imidazole-4-carboxamide. Phosphoribosyl-AMP + H2O <=> 5-(5-Phospho-D-ribosylaminoformimino)-1-(5-phosphoribosyl)-imidazole-4-carboxamide (R04037, EC 3.5.4.19). Catalysed by phosphoribosyl-ATP pyrophosphohydrolase / phosphoribosyl-AMP cyclohydrolase / histidinol dehydrogenase: UCREL1_5875.
4. 5-(5-Phospho-D-ribosylaminoformimino)-1-(5-phosphoribosyl)-imidazole-4-carboxamide <=> N-(5'-Phospho-D-1'-ribulosylformimino)-5-amino-1-(5''-phospho-D-ribosyl)-4-imidazolecarboxamide (R04640, EC 5.3.1.16). Catalysed by phosphoribosylformimino-5-aminoimidazole carboxamide ribotide isomerase: UCREL1_2897.
5. N-(5'-Phospho-D-1'-ribulosylformimino)-5-amino-1-(5''-phospho-D-ribosyl)-4-imidazolecarboxamide => D-erythro-1-(Imidazol-4-yl)glycerol 3-phosphate. N-(5'-Phospho-D-1'-ribulosylformimino)-5-amino-1-(5''-phospho-D-ribosyl)-4-imidazolecarboxamide + L-Glutamine <=> D-erythro-1-(Imidazol-4-yl)glycerol 3-phosphate + 1-(5'-Phosphoribosyl)-5-amino-4-imidazolecarboxamide + L-Glutamate (R04558, EC 4.3.2.10). Catalysed by imidazole glycerol-phosphate synthase: UCREL1_6713.
6. D-erythro-1-(Imidazol-4-yl)glycerol 3-phosphate => 3-(Imidazol-4-yl)-2-oxopropyl phosphate. D-erythro-1-(Imidazol-4-yl)glycerol 3-phosphate <=> 3-(Imidazol-4-yl)-2-oxopropyl phosphate + H2O (R03457, EC 4.2.1.19). Catalysed by imidazoleglycerol-phosphate dehydratase: UCREL1_171.
7. 3-(Imidazol-4-yl)-2-oxopropyl phosphate => L-Histidinol phosphate. L-Histidinol phosphate + 2-Oxoglutarate <=> 3-(Imidazol-4-yl)-2-oxopropyl phosphate + L-Glutamate (R03243, EC 2.6.1.9). Catalysed by histidinol-phosphate aminotransferase: UCREL1_6055.
8. L-Histidinol phosphate => L-Histidinol. L-Histidinol phosphate + H2O <=> L-Histidinol + Orthophosphate (R03013, EC 3.1.3.15). Catalysed by histidinol-phosphatase (PHP family): UCREL1_297.
9. L-Histidinol => L-Histidinal. L-Histidinol + NAD+ <=> L-Histidinal + NADH + H+ (R03012, EC 1.1.1.23). Catalysed by phosphoribosyl-ATP pyrophosphohydrolase / phosphoribosyl-AMP cyclohydrolase / histidinol dehydrogenase: UCREL1_5875.
10. L-Histidinal => L-Histidine. L-Histidinal + H2O + NAD+ <=> L-Histidine + NADH + H+ (R01163, EC 1.1.1.23). Catalysed by phosphoribosyl-ATP pyrophosphohydrolase / phosphoribosyl-AMP cyclohydrolase / histidinol dehydrogenase: UCREL1_5875.

## Reaction sequence 4
1. Phosphoenolpyruvate + D-Erythrose 4-phosphate => 2-Dehydro-3-deoxy-D-arabino-heptonate 7-phosphate. Phosphoenolpyruvate + D-Erythrose 4-phosphate + H2O <=> 2-Dehydro-3-deoxy-D-arabino-heptonate 7-phosphate + Orthophosphate (R01826, EC 2.5.1.54). Catalysed by 3-deoxy-7-phosphoheptulonate synthase: UCREL1_2280, UCREL1_4761, UCREL1_969.
2. 2-Dehydro-3-deoxy-D-arabino-heptonate 7-phosphate => 3-Dehydroquinate. 2-Dehydro-3-deoxy-D-arabino-heptonate 7-phosphate <=> 3-Dehydroquinate + Orthophosphate (R03083, EC 4.2.3.4). Catalysed by pentafunctional AROM polypeptide: UCREL1_11577.
3. 3-Dehydroquinate => 3-Dehydroshikimate. 3-Dehydroquinate <=> 3-Dehydroshikimate + H2O (R03084, EC 4.2.1.10). Catalysed by 3-dehydroquinate dehydratase II: UCREL1_7616; pentafunctional AROM polypeptide: UCREL1_11577.
4. 3-Dehydroshikimate => Shikimate. Shikimate + NADP+ <=> 3-Dehydroshikimate + NADPH + H+ (R02413, EC 1.1.1.25). Catalysed by pentafunctional AROM polypeptide: UCREL1_11577.
5. Shikimate => Shikimate 3-phosphate. ATP + Shikimate <=> ADP + Shikimate 3-phosphate (R02412, EC 2.7.1.71). Catalysed by pentafunctional AROM polypeptide: UCREL1_11577.
6. Shikimate 3-phosphate => 5-O-(1-Carboxyvinyl)-3-phosphoshikimate. Phosphoenolpyruvate + Shikimate 3-phosphate <=> Orthophosphate + 5-O-(1-Carboxyvinyl)-3-phosphoshikimate (R03460, EC 2.5.1.19). Catalysed by pentafunctional AROM polypeptide: UCREL1_11577.
7. 5-O-(1-Carboxyvinyl)-3-phosphoshikimate => Chorismate. 5-O-(1-Carboxyvinyl)-3-phosphoshikimate <=> Chorismate + Orthophosphate (R01714, EC 4.2.3.5). Catalysed by chorismate synthase: UCREL1_2613.

## Reaction sequence 5
1. Chorismate => Anthranilate. Chorismate + Ammonia <=> Anthranilate + Pyruvate + H2O (R00985, EC 4.1.3.27). Catalysed by anthranilate synthase component I: UCREL1_4920; anthranilate synthase / indole-3-glycerol phosphate synthase / phosphoribosylanthranilate isomerase: UCREL1_8314. Alternatively: Chorismate + L-Glutamine <=> Anthranilate + Pyruvate + L-Glutamate (R00986, EC 4.1.3.27). Catalysed by anthranilate synthase component I: UCREL1_4920; anthranilate synthase / indole-3-glycerol phosphate synthase / phosphoribosylanthranilate isomerase: UCREL1_8314.
2. Anthranilate => N-(5-Phospho-D-ribosyl)anthranilate. N-(5-Phospho-D-ribosyl)anthranilate + Diphosphate <=> Anthranilate + 5-Phospho-alpha-D-ribose 1-diphosphate (R01073, EC 2.4.2.18). Catalysed by anthranilate phosphoribosyltransferase: UCREL1_5592.
3. N-(5-Phospho-D-ribosyl)anthranilate <=> 1-(2-Carboxyphenylamino)-1-deoxy-D-ribulose 5-phosphate (R03509, EC 5.3.1.24). Catalysed by anthranilate synthase / indole-3-glycerol phosphate synthase / phosphoribosylanthranilate isomerase: UCREL1_8314.
4. 1-(2-Carboxyphenylamino)-1-deoxy-D-ribulose 5-phosphate => Indoleglycerol phosphate. 1-(2-Carboxyphenylamino)-1-deoxy-D-ribulose 5-phosphate <=> Indoleglycerol phosphate + CO2 + H2O (R03508, EC 4.1.1.48). Catalysed by anthranilate synthase / indole-3-glycerol phosphate synthase / phosphoribosylanthranilate isomerase: UCREL1_8314.
5. Indoleglycerol phosphate => L-Tryptophan. L-Serine + Indoleglycerol phosphate <=> L-Tryptophan + D-Glyceraldehyde 3-phosphate + H2O (R02722, EC 4.2.1.20). Catalysed by tryptophan synthase: UCREL1_3282.

## Reaction sequence 6 (genes listed for only part of it)
1. 2-Oxoglutarate + Acetyl-CoA => (R)-2-Hydroxybutane-1,2,4-tricarboxylate. Acetyl-CoA + H2O + 2-Oxoglutarate <=> (R)-2-Hydroxybutane-1,2,4-tricarboxylate + CoA (R00271, EC 2.3.3.14). Catalysed by homocitrate synthase: UCREL1_11150.
2. (R)-2-Hydroxybutane-1,2,4-tricarboxylate => (Z)-But-1-ene-1,2,4-tricarboxylate. Reaction R03444.
3. (Z)-But-1-ene-1,2,4-tricarboxylate => Homoisocitrate. Homoisocitrate <=> (Z)-But-1-ene-1,2,4-tricarboxylate + H2O (R04371, EC 4.2.1.36). Catalysed by homoaconitate hydratase: UCREL1_5880.
4. Homoisocitrate => 2-Oxoadipate. Homoisocitrate + NAD+ <=> 2-Oxoadipate + CO2 + NADH + H+ (R01934, EC 1.1.1.87). Catalysed by homoisocitrate dehydrogenase: UCREL1_9930.
5. 2-Oxoadipate <=> L-2-Aminoadipate. L-2-Aminoadipate + 2-Oxoglutarate <=> 2-Oxoadipate + L-Glutamate (R01939, EC 2.6.1.39). Catalysed by aromatic amino acid aminotransferase I / 2-aminoadipate transaminase: UCREL1_11541.
6. L-2-Aminoadipate => L-2-Aminoadipate adenylate. L-2-Aminoadipate + ATP <=> L-2-Aminoadipate adenylate + Diphosphate (R03098, EC 1.2.1.95). Catalysed by L-2-aminoadipate reductase: UCREL1_11578.
7. L-2-Aminoadipate adenylate => alpha-Aminoadipoyl-S-acyl enzyme. L-2-Aminoadipate adenylate + Holo-Lys2 <=> alpha-Aminoadipoyl-S-acyl enzyme + AMP (R04863, EC 1.2.1.95). Catalysed by L-2-aminoadipate reductase: UCREL1_11578.
8. alpha-Aminoadipoyl-S-acyl enzyme => L-2-Aminoadipate 6-semialdehyde. alpha-Aminoadipoyl-S-acyl enzyme + NADPH + H+ <=> L-2-Aminoadipate 6-semialdehyde + Holo-Lys2 + NADP+ (R04390, EC 1.2.1.95). Catalysed by L-2-aminoadipate reductase: UCREL1_11578.
9. L-2-Aminoadipate 6-semialdehyde => N6-(L-1,3-Dicarboxypropyl)-L-lysine. N6-(L-1,3-Dicarboxypropyl)-L-lysine + NADP+ + H2O <=> L-Glutamate + L-2-Aminoadipate 6-semialdehyde + NADPH + H+ (R02315, EC 1.5.1.10). Catalysed by saccharopine dehydrogenase (NADP+, L-glutamate forming): UCREL1_7945, UCREL1_8042.
10. N6-(L-1,3-Dicarboxypropyl)-L-lysine => L-Lysine. N6-(L-1,3-Dicarboxypropyl)-L-lysine + NAD+ + H2O <=> L-Lysine + 2-Oxoglutarate + NADH + H+ (R00715, EC 1.5.1.7). Catalysed by saccharopine dehydrogenase (NAD+, L-lysine forming): UCREL1_5874.

## Reaction sequence 7
1. Glycerone phosphate <=> D-Glyceraldehyde 3-phosphate. D-Glyceraldehyde 3-phosphate <=> Glycerone phosphate (R01015, EC 5.3.1.1). Catalysed by triosephosphate isomerase (TIM): UCREL1_8308, UCREL1_9083.
2. D-Glyceraldehyde 3-phosphate <=> 3-Phospho-D-glyceroyl phosphate. D-Glyceraldehyde 3-phosphate + Orthophosphate + NAD+ <=> 3-Phospho-D-glyceroyl phosphate + NADH + H+ (R01061, EC 1.2.1.12). Catalysed by glyceraldehyde 3-phosphate dehydrogenase (phosphorylating): UCREL1_6357.
3. 3-Phospho-D-glyceroyl phosphate <=> 3-Phospho-D-glycerate. ATP + 3-Phospho-D-glycerate <=> ADP + 3-Phospho-D-glyceroyl phosphate (R01512, EC 2.7.2.3). Catalysed by phosphoglycerate kinase: UCREL1_4443.
4. 3-Phospho-D-glycerate <=> 2-Phospho-D-glycerate. 2-Phospho-D-glycerate <=> 3-Phospho-D-glycerate (R01518, EC 5.4.2.12). Catalysed by 2,3-bisphosphoglycerate-independent phosphoglycerate mutase: UCREL1_7434.
5. 2-Phospho-D-glycerate <=> Phosphoenolpyruvate. 2-Phospho-D-glycerate <=> Phosphoenolpyruvate + H2O (R00658, EC 4.2.1.11). Catalysed by enolase 1/2/3: UCREL1_4680.
6. Phosphoenolpyruvate => Pyruvate. ATP + Pyruvate <=> ADP + Phosphoenolpyruvate (R00200, EC 2.7.1.40). Catalysed by pyruvate kinase: UCREL1_1553.

## Reaction sequence 8
1. D-Fructose 6-phosphate + D-Glyceraldehyde 3-phosphate <=> D-Erythrose 4-phosphate + D-Xylulose 5-phosphate (R01067, EC 2.2.1.1). Catalysed by transketolase: UCREL1_7350.
2. D-Erythrose 4-phosphate + D-Fructose 6-phosphate <=> Sedoheptulose 7-phosphate + D-Glyceraldehyde 3-phosphate. Sedoheptulose 7-phosphate + D-Glyceraldehyde 3-phosphate <=> D-Erythrose 4-phosphate + D-Fructose 6-phosphate (R08575, EC 2.2.1.2). Catalysed by transaldolase: UCREL1_8456.
3. Sedoheptulose 7-phosphate + D-Glyceraldehyde 3-phosphate <=> D-Ribose 5-phosphate + D-Xylulose 5-phosphate (R01641, EC 2.2.1.1). Catalysed by transketolase: UCREL1_7350.
4. D-Xylulose 5-phosphate <=> D-Ribulose 5-phosphate. D-Ribulose 5-phosphate <=> D-Xylulose 5-phosphate (R01529, EC 5.1.3.1). Catalysed by ribulose-phosphate 3-epimerase: UCREL1_4166.
5. D-Ribulose 5-phosphate <=> D-Ribose 5-phosphate. D-Ribose 5-phosphate <=> D-Ribulose 5-phosphate (R01056, EC 5.3.1.6). Catalysed by ribose 5-phosphate isomerase A: UCREL1_9325; ribose 5-phosphate isomerase B: UCREL1_9084.

## Reaction sequence 9
1. Oxaloacetate + Acetyl-CoA => Citrate. Citrate + CoA <=> Acetyl-CoA + H2O + Oxaloacetate (R00351, EC 2.3.3.1). Catalysed by citrate synthase: UCREL1_10582, UCREL1_2865, UCREL1_6742, UCREL1_7443, UCREL1_9269.
2. Citrate => Isocitrate. Citrate <=> cis-Aconitate + H2O (R01325, EC 4.2.1.3). Catalysed by aconitate hydratase: UCREL1_7711. Then: Isocitrate <=> cis-Aconitate + H2O (R01900, EC 4.2.1.3). Catalysed by aconitate hydratase: UCREL1_7711. Alternatively: Citrate <=> Isocitrate (R01324, EC 4.2.1.3). Catalysed by aconitate hydratase: UCREL1_7711.
3. Isocitrate => 2-Oxoglutarate. Isocitrate + NADP+ <=> Oxalosuccinate + NADPH + H+ (R01899, EC 1.1.1.42). Catalysed by isocitrate dehydrogenase: UCREL1_8502. Then: Oxalosuccinate <=> 2-Oxoglutarate + CO2 (R00268, EC 1.1.1.42). Catalysed by isocitrate dehydrogenase: UCREL1_8502. Alternatively: Isocitrate + NADP+ <=> 2-Oxoglutarate + CO2 + NADPH + H+ (R00267, EC 1.1.1.42). Catalysed by isocitrate dehydrogenase: UCREL1_8502. Alternatively: Isocitrate + NAD+ <=> 2-Oxoglutarate + CO2 + NADH + H+ (R00709, EC 1.1.1.41). Catalysed by isocitrate dehydrogenase (NAD+): UCREL1_10632, UCREL1_5833.

## Reaction sequence 10
1. 3-Phospho-D-glycerate <=> 3-Phosphonooxypyruvate. 3-Phospho-D-glycerate + NAD+ <=> 3-Phosphonooxypyruvate + NADH + H+ (R01513, EC 1.1.1.95). Catalysed by D-3-phosphoglycerate dehydrogenase / 2-oxoglutarate reductase: UCREL1_11590.
2. 3-Phosphonooxypyruvate <=> O-Phospho-L-serine. O-Phospho-L-serine + 2-Oxoglutarate <=> 3-Phosphonooxypyruvate + L-Glutamate (R04173, EC 2.6.1.52). Catalysed by phosphoserine aminotransferase: UCREL1_404.
3. O-Phospho-L-serine => L-Serine. O-Phospho-L-serine + H2O <=> L-Serine + Orthophosphate (R00582, EC 3.1.3.3). Catalysed by phosphoserine phosphatase: UCREL1_11344.

## Reaction sequence 11
1. Chorismate <=> Prephenate (R01715, EC 5.4.99.5). Catalysed by chorismate mutase: UCREL1_3639.
2. Prephenate => Phenylpyruvate. Prephenate <=> Phenylpyruvate + H2O + CO2 (R01373, EC 4.2.1.51). Catalysed by prephenate dehydratase: UCREL1_10521.
3. Phenylpyruvate => L-Phenylalanine. L-Phenylalanine + 2-Oxoglutarate <=> Phenylpyruvate + L-Glutamate (R00694, EC 2.6.1.1, 2.6.1.5, 2.6.1.57, 2.6.1.9). Catalysed by histidinol-phosphate aminotransferase: UCREL1_6055; aromatic amino acid aminotransferase I / 2-aminoadipate transaminase: UCREL1_11541; aspartate aminotransferase, cytoplasmic: UCREL1_4128; aspartate aminotransferase, mitochondrial: UCREL1_3343.

## Reaction sequence 12
1. Chorismate => Prephenate. Reaction R01715 (UCREL1_3639), as in step 1 of reaction sequence 11.
2. Prephenate => 3-(4-Hydroxyphenyl)pyruvate. Prephenate + NADP+ <=> 3-(4-Hydroxyphenyl)pyruvate + CO2 + NADPH + H+ (R01730, EC 1.3.1.13). Catalysed by prephenate dehydrogenase (NADP+): UCREL1_2152.
3. 3-(4-Hydroxyphenyl)pyruvate => L-Tyrosine. L-Tyrosine + 2-Oxoglutarate <=> 3-(4-Hydroxyphenyl)pyruvate + L-Glutamate (R00734, EC 2.6.1.1, 2.6.1.5, 2.6.1.57, 2.6.1.9). Catalysed by histidinol-phosphate aminotransferase: UCREL1_6055; aromatic amino acid aminotransferase I / 2-aminoadipate transaminase: UCREL1_11541; aspartate aminotransferase, cytoplasmic: UCREL1_4128; aspartate aminotransferase, mitochondrial: UCREL1_3343.

## Reaction sequence 13
1. L-Glutamate => L-Glutamyl 5-phosphate. ATP + L-Glutamate <=> ADP + L-Glutamyl 5-phosphate (R00239, EC 2.7.2.11). Catalysed by glutamate 5-kinase: UCREL1_2379.
2. L-Glutamyl 5-phosphate => L-Glutamate 5-semialdehyde. L-Glutamate 5-semialdehyde + Orthophosphate + NADP+ <=> L-Glutamyl 5-phosphate + NADPH + H+ (R03313, EC 1.2.1.41). Catalysed by glutamate-5-semialdehyde dehydrogenase: UCREL1_3747.
3. L-Glutamate 5-semialdehyde => (S)-1-Pyrroline-5-carboxylate. L-Glutamate 5-semialdehyde <=> (S)-1-Pyrroline-5-carboxylate + H2O (R03314). Non-enzymatic.
4. (S)-1-Pyrroline-5-carboxylate => L-Proline. L-Proline + NADP+ <=> (S)-1-Pyrroline-5-carboxylate + NADPH + H+ (R01251, EC 1.5.1.2). Catalysed by pyrroline-5-carboxylate reductase: UCREL1_10552, UCREL1_11646, UCREL1_3346.

## Reaction sequence 14
1. Carbamoyl phosphate + L-Ornithine => L-Citrulline. Carbamoyl phosphate + L-Ornithine <=> Orthophosphate + L-Citrulline (R01398, EC 2.1.3.3). Catalysed by ornithine carbamoyltransferase: UCREL1_4822.
2. L-Citrulline + L-Aspartate => N-(L-Arginino)succinate. ATP + L-Citrulline + L-Aspartate <=> AMP + Diphosphate + N-(L-Arginino)succinate (R01954, EC 6.3.4.5). Catalysed by argininosuccinate synthase: UCREL1_5696.
3. N-(L-Arginino)succinate => L-Arginine + Fumarate. N-(L-Arginino)succinate <=> Fumarate + L-Arginine (R01086, EC 4.3.2.1). Catalysed by argininosuccinate lyase: UCREL1_3916.

## Reaction sequence 15
1. L-Serine + L-Homocysteine => L-Cystathionine. L-Serine + L-Homocysteine <=> L-Cystathionine + H2O (R01290, EC 4.2.1.22). Catalysed by cystathionine beta-synthase: UCREL1_318.
2. L-Cystathionine => L-Cysteine. L-Cystathionine + H2O <=> L-Cysteine + Ammonia + 2-Oxobutanoate (R01001, EC 4.4.1.1). Catalysed by cystathionine gamma-lyase: UCREL1_571.

## Reaction sequence 16 (genes listed for only part of it)
1. L-Glutamate => N-Acetyl-L-glutamate. Acetyl-CoA + L-Glutamate <=> CoA + N-Acetyl-L-glutamate (R00259, EC 2.3.1.1). Catalysed by amino-acid N-acetyltransferase: UCREL1_9880; glutamate N-acetyltransferase / amino-acid N-acetyltransferase: UCREL1_8696.
2. N-Acetyl-L-glutamate => N-Acetyl-L-glutamate 5-phosphate. Reaction R02649.
3. N-Acetyl-L-glutamate 5-phosphate => N-Acetyl-L-glutamate 5-semialdehyde. Reaction R03443.
4. N-Acetyl-L-glutamate 5-semialdehyde => N-Acetylornithine. N-Acetylornithine + 2-Oxoglutarate <=> N-Acetyl-L-glutamate 5-semialdehyde + L-Glutamate (R02283, EC 2.6.1.11). Catalysed by acetylornithine aminotransferase: UCREL1_8071.
5. N-Acetylornithine => L-Ornithine. N-Acetylornithine + H2O <=> Acetate + L-Ornithine (R00669, EC 3.5.1.16). Catalysed by acetylornithine deacetylase: UCREL1_2578, UCREL1_2869. Alternatively: N-Acetylornithine + L-Glutamate <=> L-Ornithine + N-Acetyl-L-glutamate (R02282, EC 2.3.1.35). Catalysed by glutamate N-acetyltransferase / amino-acid N-acetyltransferase: UCREL1_8696.

## Reaction sequence 17 (genes listed for only part of it)
1. D-Ribulose 5-phosphate + Formaldehyde <=> D-arabino-Hex-3-ulose 6-phosphate. Reaction R05338.
2. D-arabino-Hex-3-ulose 6-phosphate <=> D-Fructose 6-phosphate. Reaction R05339.
3. D-Fructose 6-phosphate <=> D-Fructose 1,6-bisphosphate. ATP + D-Fructose 6-phosphate <=> ADP + D-Fructose 1,6-bisphosphate (R00756, EC 2.7.1.11). Catalysed by 6-phosphofructokinase 1: UCREL1_7894.
4. D-Fructose 1,6-bisphosphate <=> D-Glyceraldehyde 3-phosphate. D-Fructose 1,6-bisphosphate <=> Glycerone phosphate + D-Glyceraldehyde 3-phosphate (R01068, EC 4.1.2.13). Catalysed by fructose-bisphosphate aldolase, class II: UCREL1_2270, UCREL1_3713, UCREL1_3870, UCREL1_9086.

## Further reactions
N-Acetyl-L-citrulline => L-Citrulline. N-Acetyl-L-citrulline + H2O <=> Acetate + L-Citrulline (R09107, EC 3.5.1.16). Catalysed by acetylornithine deacetylase: UCREL1_2578, UCREL1_2869.
L-Threonine => 2-Oxobutanoate. L-Threonine <=> 2-Oxobutanoate + Ammonia (R00996, EC 4.3.1.19). Catalysed by threonine dehydratase: UCREL1_11488; L-serine/L-threonine ammonia-lyase: UCREL1_4000.
L-Methionine => S-Adenosyl-L-methionine. Orthophosphate + Diphosphate + S-Adenosyl-L-methionine <=> ATP + L-Methionine + H2O (R00177, EC 2.5.1.6). Catalysed by S-adenosylmethionine synthetase: UCREL1_4637.
L-Arginine => L-Ornithine + Urea. L-Arginine + H2O <=> L-Ornithine + Urea (R00551, EC 3.5.3.1). Catalysed by arginase: UCREL1_4814.
O-Phospho-L-homoserine => L-Threonine. O-Phospho-L-homoserine + H2O <=> L-Threonine + Orthophosphate (R01466, EC 4.2.3.1). Catalysed by threonine synthase: UCREL1_137.
D-erythro-3-Methylmalate => 2-Oxobutanoate. 2-Oxobutanoate + CO2 + NADH + H+ <=> D-erythro-3-Methylmalate + NAD+ (R00994, EC 1.1.1.85). Catalysed by 3-isopropylmalate dehydrogenase: UCREL1_7031.
L-Arogenate => L-Phenylalanine. L-Arogenate <=> L-Phenylalanine + H2O + CO2 (R00691, EC 4.2.1.51). Catalysed by prephenate dehydratase: UCREL1_10521.
O-Acetyl-L-serine + Hydrogen sulfide => L-Cysteine. O-Acetyl-L-serine + Hydrogen sulfide <=> L-Cysteine + Acetate (R00897, EC 2.5.1.47). Catalysed by cysteine synthase: UCREL1_1795, UCREL1_9704; O-acetylhomoserine/O-acetylserine sulfhydrylase: UCREL1_3864, UCREL1_9798.
D-Ribose 5-phosphate => 5-Phospho-alpha-D-ribose 1-diphosphate. ATP + D-Ribose 5-phosphate <=> AMP + 5-Phospho-alpha-D-ribose 1-diphosphate (R01049, EC 2.7.6.1). Catalysed by ribose-phosphate pyrophosphokinase: UCREL1_10151, UCREL1_5935, UCREL1_7681.
3-Methyl-2-oxobutanoic acid => alpha-Isopropylmalate. alpha-Isopropylmalate + CoA <=> Acetyl-CoA + 3-Methyl-2-oxobutanoic acid + H2O (R01213, EC 2.3.3.13). Catalysed by 2-isopropylmalate synthase: UCREL1_10312.
alpha-Isopropylmalate => (2R,3S)-3-Isopropylmalate. (2R,3S)-3-Isopropylmalate <=> alpha-Isopropylmalate (R10170, EC 4.2.1.33). Catalysed by 3-isopropylmalate dehydratase: UCREL1_4882.
(2R,3S)-3-Isopropylmalate => 4-Methyl-2-oxopentanoate. (2R,3S)-3-Isopropylmalate + NAD+ <=> 4-Methyl-2-oxopentanoate + CO2 + NADH + H+ (R10052, EC 1.1.1.85). Catalysed by 3-isopropylmalate dehydrogenase: UCREL1_7031.
L-Aspartate <=> Oxaloacetate. L-Aspartate + 2-Oxoglutarate <=> Oxaloacetate + L-Glutamate (R00355, EC 2.6.1.1). Catalysed by aspartate aminotransferase, cytoplasmic: UCREL1_4128; aspartate aminotransferase, mitochondrial: UCREL1_3343.
L-Aspartate => L-Asparagine. ATP + L-Aspartate + L-Glutamine + H2O <=> AMP + Diphosphate + L-Asparagine + L-Glutamate (R00578, EC 6.3.5.4). Catalysed by asparagine synthase (glutamine-hydrolysing): UCREL1_6286.
L-Glutamate => L-Glutamine. ATP + L-Glutamate + Ammonia <=> ADP + Orthophosphate + L-Glutamine (R00253, EC 6.3.1.2). Catalysed by glutamine synthetase: UCREL1_1193, UCREL1_7327.
L-Threonine <=> Glycine. L-Threonine <=> Glycine + Acetaldehyde (R00751, EC 4.1.2.48). Catalysed by threonine aldolase: UCREL1_11117, UCREL1_7156.
Glycine <=> L-Serine. 5,10-Methylenetetrahydrofolate + Glycine + H2O <=> Tetrahydrofolate + L-Serine (R00945, EC 2.1.2.1). Catalysed by glycine hydroxymethyltransferase: UCREL1_3090, UCREL1_7810.
L-Serine => Pyruvate. L-Serine <=> Pyruvate + Ammonia (R00220, EC 4.3.1.17, 4.3.1.19). Catalysed by threonine dehydratase: UCREL1_11488; L-serine/L-threonine ammonia-lyase: UCREL1_4000.
L-2-Aminoadipate => L-2-Aminoadipate 6-semialdehyde. L-2-Aminoadipate 6-semialdehyde + NADP+ + AMP + Diphosphate <=> L-2-Aminoadipate + NADPH + H+ + ATP (R11679, EC 1.2.1.95). Catalysed by L-2-aminoadipate reductase: UCREL1_11578.
2-Oxoglutarate <=> L-Glutamate. L-Alanine + 2-Oxoglutarate <=> Pyruvate + L-Glutamate (R00258, EC 2.6.1.2). Catalysed by alanine transaminase: UCREL1_11213.
(S)-1-Pyrroline-5-carboxylate => L-Proline. L-Proline + NAD+ <=> (S)-1-Pyrroline-5-carboxylate + NADH + H+ (R01248, EC 1.5.1.2). Catalysed by pyrroline-5-carboxylate reductase: UCREL1_10552, UCREL1_11646, UCREL1_3346.
O-Phospho-L-serine => L-Cysteine. O-Phospho-L-serine + Hydrogen sulfide <=> L-Cysteine + Orthophosphate (R07274, EC 2.5.1.47). Catalysed by cysteine synthase: UCREL1_1795, UCREL1_9704.
L-Histidinol => L-Histidine. L-Histidinol + 2 NAD+ + H2O <=> L-Histidine + 2 NADH + 2 H+ (R01158, EC 1.1.1.23). Catalysed by phosphoribosyl-ATP pyrophosphohydrolase / phosphoribosyl-AMP cyclohydrolase / histidinol dehydrogenase: UCREL1_5875.
L-Leucine <=> 4-Methyl-2-oxopentanoate. L-Leucine + 2-Oxoglutarate <=> 4-Methyl-2-oxopentanoate + L-Glutamate (R01090, EC 2.6.1.42). Catalysed by branched-chain amino acid aminotransferase: UCREL1_1876, UCREL1_5265, UCREL1_6992, UCREL1_8898.

## Other genes on the map
UCREL1_4299: putative glutamate synthase protein [K00264; EC 1.4.1.14]

The pathway described above: Biosynthesis of amino acids - Eutypa lata
KEGG pathway ela01230
Class: Pathway map

This map presents a modular architecture of the biosynthesis pathways of twenty amino acids, which may be viewed as consisting of the core part and its extensions. The core part is the KEGG module for conversion of three-carbon compounds from glyceraldehyde-3P to pyruvate, together with the pathways around serine and glycine. This KEGG module is the most conserved one in the KEGG MODULE database and is found in almost all the completely sequenced genomes. The extensions are the pathways containing the reaction modules RM001, RM033, RM032, and RM002 for biosynthesis of branched-chain amino acids (left) and basic amino acids (bottom), and the pathways for biosynthesis of histidine and aromatic amino acids (top right). It is interesting to note that the so-called essential amino acids that cannot be synthesized in human and other organisms generally appear in these extensions. Furthermore, the bottom extension of basic amino acids appears to be most divergent containing multiple pathways for lysine biosynthesis and multiple gene sets for arginine biosynthesis.

## Modules complete in this genome
Valine/isoleucine biosynthesis, pyruvate => valine / 2-oxobutanoate => isoleucine (M00019)
Serine biosynthesis, glycerate-3P => serine (M00020)
Shikimate pathway, phosphoenolpyruvate + erythrose-4P => chorismate (M00022)
Tryptophan biosynthesis, chorismate => tryptophan (M00023)
Phenylalanine biosynthesis, chorismate => phenylpyruvate => phenylalanine (M00024)
Tyrosine biosynthesis, chorismate => HPP => tyrosine (M00025)
Histidine biosynthesis, PRPP => histidine (M00026)
Lysine biosynthesis, AAA pathway, 2-oxoglutarate => 2-aminoadipate => lysine (M00030)
Cysteine biosynthesis, homocysteine + serine => cysteine (M00338)
Citrate cycle, first carbon oxidation, oxaloacetate => 2-oxoglutarate (M00010)
Glycolysis, core module involving three-carbon compounds (M00002)
PRPP biosynthesis, ribose-5P => PRPP (M00005)
Lysine biosynthesis, 2-oxoglutarate => 2-oxoadipate (M00433)
Pentose phosphate pathway, non-oxidative phase, fructose-6P => ribose-5P (M00007)
Proline biosynthesis, glutamate => proline (M00015)
Methionine biosynthesis, aspartate => homoserine => methionine (M00017)
Threonine biosynthesis, aspartate => homoserine => threonine (M00018)
Isoleucine biosynthesis, threonine => 2-oxobutanoate => isoleucine (M00570)
Leucine biosynthesis, 2-oxoisovalerate => 2-oxoisocaproate (M00432)
Arginine biosynthesis, ornithine => arginine (M00844)
